Organism: Homo sapiens

Associated metabolites
PA(i-16:0/20:4(6E,8Z,11Z,13E)-2OH(5S,15S)); PA(i-16:0/20:4(6E,8Z,11Z,14Z)+=O(5)); PA(i-16:0/20:4(6E,8Z,11Z,14Z)-OH(5S)); PA(i-16:0/20:4(6Z,8E,10E,14Z)-2OH(5S,12R)); PA(i-16:0/20:4(7E,9E,11Z,13E)-3OH(5S,6R,15S)); PA(i-16:0/20:4(8Z,11Z,14Z,17Z)-2OH(5S,6R)); PA(i-16:0/20:5(5Z,8Z,10E,14Z,17Z)-OH(12)); PA(i-16:0/20:5(5Z,8Z,11Z,14Z,16E)-OH(18)); PA(i-16:0/20:5(5Z,8Z,11Z,14Z,16E)-OH(18R)); PA(i-16:0/20:5(6E,8Z,11Z,14Z,17Z)-OH(5)); PA(i-16:0/20:5(7Z,9Z,11E,13E,17Z)-3OH(5,6,15)); PA(i-16:0/22:5(4Z,7Z,10Z,13Z,19Z)-O(16,17)); PA(i-16:0/22:6(4Z,7Z,10Z,12E,16Z,19Z)-OH(14)); PA(i-16:0/22:6(4Z,7Z,10Z,13E,15E,19Z)-OH(17)); PA(i-16:0/22:6(4Z,7Z,11E,13Z,15E,19Z)-2OH(10S,17)); PA(i-16:0/22:6(4Z,8Z,10Z,13Z,16Z,19Z)-OH(7)); PA(i-16:0/22:6(5Z,7Z,10Z,13Z,16Z,19Z)-OH(4)); PA(i-16:0/22:6(5Z,8E,10Z,13Z,15E,19Z)-2OH(7S, 17S)); PA(i-16:0/5-iso PGF2VI); PA(i-16:0/6 keto-PGF1alpha); PA(i-16:0/LTE4); PA(i-16:0/PGD1); PA(i-16:0/PGD2); PA(i-16:0/PGE1); PA(i-16:0/PGE2); PA(i-16:0/PGF1alpha); PA(i-16:0/PGF2alpha); PA(i-16:0/PGJ2); PA(i-16:0/TXB2); PA(i-17:0/18:1(12Z)-2OH(9,10)); PA(i-17:0/18:1(12Z)-O(9S,10R)); PA(i-17:0/18:1(9Z)-O(12,13)); PA(i-17:0/18:2(10E,12Z)+=O(9)); PA(i-17:0/18:2(9Z,11E)+=O(13)); PA(i-17:0/18:3(10,12,15)-OH(9)); PA(i-17:0/18:3(9,11,15)-OH(13)); PA(i-17:0/20:3(5Z,11Z,14Z)-O(8,9)); PA(i-17:0/20:3(5Z,8Z,11Z)-O(14R,15S)); PA(i-17:0/20:3(5Z,8Z,14Z)-O(11S,12R)); PA(i-17:0/20:3(6,8,11)-OH(5)); PA(i-17:0/20:3(8Z,11Z,14Z)-2OH(5,6)); PA(i-17:0/20:3(8Z,11Z,14Z)-O(5,6)); PA(i-17:0/20:4(5E,8Z,12Z,14Z)-OH(11R)); PA(i-17:0/20:4(5Z,7E,11Z,14Z)-OH(9)); PA(i-17:0/20:4(5Z,8Z,10E,14Z)-OH(12S)); PA(i-17:0/20:4(5Z,8Z,11Z,13E)+=O(15)); PA(i-17:0/20:4(5Z,8Z,11Z,13E)-OH(15S)); PA(i-17:0/20:4(5Z,8Z,11Z,14Z)-OH(16R)); PA(i-17:0/20:4(5Z,8Z,11Z,14Z)-OH(17)); PA(i-17:0/20:4(5Z,8Z,11Z,14Z)-OH(18R)); PA(i-17:0/20:4(5Z,8Z,11Z,14Z)-OH(19S)); PA(i-17:0/20:4(5Z,8Z,11Z,14Z)-OH(20)); PA(i-17:0/20:4(6E,8Z,11Z,13E)-2OH(5S,15S)); PA(i-17:0/20:4(6E,8Z,11Z,14Z)+=O(5)); PA(i-17:0/20:4(6E,8Z,11Z,14Z)-OH(5S)); PA(i-17:0/20:4(6Z,8E,10E,14Z)-2OH(5S,12R)); PA(i-17:0/20:4(7E,9E,11Z,13E)-3OH(5S,6R,15S)); PA(i-17:0/20:4(8Z,11Z,14Z,17Z)-2OH(5S,6R)); PA(i-17:0/20:5(5Z,8Z,10E,14Z,17Z)-OH(12)); PA(i-17:0/20:5(5Z,8Z,11Z,14Z,16E)-OH(18)); PA(i-17:0/20:5(5Z,8Z,11Z,14Z,16E)-OH(18R)); PA(i-17:0/20:5(6E,8Z,11Z,14Z,17Z)-OH(5)); PA(i-17:0/20:5(7Z,9Z,11E,13E,17Z)-3OH(5,6,15)); PA(i-17:0/22:5(4Z,7Z,10Z,13Z,19Z)-O(16,17)); PA(i-17:0/22:6(4Z,7Z,10Z,12E,16Z,19Z)-OH(14)); PA(i-17:0/22:6(4Z,7Z,10Z,13E,15E,19Z)-OH(17)); PA(i-17:0/22:6(4Z,7Z,11E,13Z,15E,19Z)-2OH(10S,17)); PA(i-17:0/22:6(5Z,7Z,10Z,13Z,16Z,19Z)-OH(4)); PA(i-17:0/22:6(5Z,8E,10Z,13Z,15E,19Z)-2OH(7S, 17S)); PA(i-17:0/5-iso PGF2VI); PA(i-17:0/6 keto-PGF1alpha); PA(i-17:0/LTE4); PA(i-17:0/PGD1); PA(i-17:0/PGD2); PA(i-17:0/PGE1); PA(i-17:0/PGE2); PA(i-17:0/PGF1alpha); PA(i-17:0/PGF2alpha); PA(i-17:0/PGJ2); PA(i-17:0/TXB2); PA(i-18:0/18:1(12Z)-2OH(9,10)); PA(i-18:0/18:1(12Z)-O(9S,10R)); PA(i-18:0/18:1(9Z)-O(12,13)); PA(i-18:0/18:2(10E,12Z)+=O(9)); PA(i-18:0/18:2(9Z,11E)+=O(13)); PA(i-18:0/18:3(10,12,15)-OH(9)); PA(i-18:0/18:3(9,11,15)-OH(13)); PA(i-18:0/20:3(5Z,11Z,14Z)-O(8,9)); PA(i-18:0/20:3(5Z,8Z,11Z)-O(14R,15S)); PA(i-18:0/20:3(5Z,8Z,14Z)-O(11S,12R)); PA(i-18:0/20:3(6,8,11)-OH(5)); PA(i-18:0/20:3(8Z,11Z,14Z)-2OH(5,6)); PA(i-18:0/20:3(8Z,11Z,14Z)-O(5,6)); PA(i-18:0/20:4(5E,8Z,12Z,14Z)-OH(11R)); PA(i-18:0/20:4(5Z,7E,11Z,14Z)-OH(9)); PA(i-18:0/20:4(5Z,8Z,10E,14Z)-OH(12S)); PA(i-18:0/20:4(5Z,8Z,11Z,13E)+=O(15)); PA(i-18:0/20:4(5Z,8Z,11Z,13E)-OH(15S)); PA(i-18:0/20:4(5Z,8Z,11Z,14Z)-OH(16R)); PA(i-18:0/20:4(5Z,8Z,11Z,14Z)-OH(17)); PA(i-18:0/20:4(5Z,8Z,11Z,14Z)-OH(18R)); PA(i-18:0/20:4(5Z,8Z,11Z,14Z)-OH(19S)); PA(i-18:0/20:4(5Z,8Z,11Z,14Z)-OH(20)); PA(i-18:0/20:4(6E,8Z,11Z,13E)-2OH(5S,15S)); PA(i-18:0/20:4(6E,8Z,11Z,14Z)+=O(5)); PA(i-18:0/20:4(6E,8Z,11Z,14Z)-OH(5S)); PA(i-18:0/20:4(6Z,8E,10E,14Z)-2OH(5S,12R)); PA(i-18:0/20:4(7E,9E,11Z,13E)-3OH(5S,6R,15S)); PA(i-18:0/20:4(8Z,11Z,14Z,17Z)-2OH(5S,6R)); PA(i-18:0/20:5(5Z,8Z,10E,14Z,17Z)-OH(12)); PA(i-18:0/20:5(5Z,8Z,11Z,14Z,16E)-OH(18)); PA(i-18:0/20:5(5Z,8Z,11Z,14Z,16E)-OH(18R)); PA(i-18:0/20:5(6E,8Z,11Z,14Z,17Z)-OH(5)); PA(i-18:0/20:5(7Z,9Z,11E,13E,17Z)-3OH(5,6,15)); PA(i-18:0/22:5(4Z,7Z,10Z,13Z,19Z)-O(16,17)); PA(i-18:0/22:6(4Z,7Z,10Z,12E,16Z,19Z)-OH(14)); PA(i-18:0/22:6(4Z,7Z,10Z,13E,15E,19Z)-OH(17)); PA(i-18:0/22:6(4Z,7Z,11E,13Z,15E,19Z)-2OH(10S,17)); PA(i-18:0/22:6(4Z,8Z,10Z,13Z,16Z,19Z)-OH(7)); PA(i-18:0/22:6(5Z,7Z,10Z,13Z,16Z,19Z)-OH(4)); PA(i-18:0/22:6(5Z,8E,10Z,13Z,15E,19Z)-2OH(7S, 17S)); PA(i-18:0/5-iso PGF2VI); PA(i-18:0/6 keto-PGF1alpha); PA(i-18:0/LTE4); PA(i-18:0/PGD1); PA(i-18:0/PGD2); PA(i-18:0/PGE1); PA(i-18:0/PGE2); PA(i-18:0/PGF1alpha); PA(i-18:0/PGF2alpha); PA(i-18:0/PGJ2); PA(i-18:0/TXB2); PA(i-19:0/18:1(12Z)-2OH(9,10)); PA(i-19:0/18:1(12Z)-O(9S,10R)); PA(i-19:0/18:1(9Z)-O(12,13)); PA(i-19:0/18:2(10E,12Z)+=O(9)); PA(i-19:0/18:2(9Z,11E)+=O(13)); PA(i-19:0/18:3(10,12,15)-OH(9)); PA(i-19:0/18:3(9,11,15)-OH(13)); PA(i-19:0/20:0); PA(i-19:0/20:3(5Z,11Z,14Z)-O(8,9)); PA(i-19:0/20:3(5Z,8Z,11Z)-O(14R,15S)); PA(i-19:0/20:3(5Z,8Z,14Z)-O(11S,12R)); PA(i-19:0/20:3(6,8,11)-OH(5)); PA(i-19:0/20:3(8Z,11Z,14Z)-2OH(5,6)); PA(i-19:0/20:3(8Z,11Z,14Z)-O(5,6)); PA(i-19:0/20:4(5E,8Z,12Z,14Z)-OH(11R)); PA(i-19:0/20:4(5Z,7E,11Z,14Z)-OH(9)); PA(i-19:0/20:4(5Z,8Z,10E,14Z)-OH(12S)); PA(i-19:0/20:4(5Z,8Z,11Z,13E)+=O(15)); PA(i-19:0/20:4(5Z,8Z,11Z,13E)-OH(15S)); PA(i-19:0/20:4(5Z,8Z,11Z,14Z)-OH(16R)); PA(i-19:0/20:4(5Z,8Z,11Z,14Z)-OH(17)); PA(i-19:0/20:4(5Z,8Z,11Z,14Z)-OH(18R)); PA(i-19:0/20:4(5Z,8Z,11Z,14Z)-OH(19S)); PA(i-19:0/20:4(5Z,8Z,11Z,14Z)-OH(20)); PA(i-19:0/20:4(6E,8Z,11Z,13E)-2OH(5S,15S)); PA(i-19:0/20:4(6E,8Z,11Z,14Z)+=O(5)); PA(i-19:0/20:4(6E,8Z,11Z,14Z)-OH(5S)); PA(i-19:0/20:4(6Z,8E,10E,14Z)-2OH(5S,12R)); PA(i-19:0/20:4(7E,9E,11Z,13E)-3OH(5S,6R,15S)); PA(i-19:0/20:4(8Z,11Z,14Z,17Z)-2OH(5S,6R)); PA(i-19:0/20:5(5Z,8Z,10E,14Z,17Z)-OH(12)); PA(i-19:0/20:5(5Z,8Z,11Z,14Z,16E)-OH(18)); PA(i-19:0/20:5(5Z,8Z,11Z,14Z,16E)-OH(18R)); PA(i-19:0/20:5(6E,8Z,11Z,14Z,17Z)-OH(5)); PA(i-19:0/20:5(7Z,9Z,11E,13E,17Z)-3OH(5,6,15)); PA(i-19:0/21:0); PA(i-19:0/22:0); PA(i-19:0/22:5(4Z,7Z,10Z,13Z,19Z)-O(16,17)); PA(i-19:0/22:6(4Z,7Z,10Z,12E,16Z,19Z)-OH(14)); PA(i-19:0/22:6(4Z,7Z,10Z,13E,15E,19Z)-OH(17)); PA(i-19:0/22:6(4Z,7Z,11E,13Z,15E,19Z)-2OH(10S,17)); PA(i-19:0/22:6(4Z,8Z,10Z,13Z,16Z,19Z)-OH(7)); PA(i-19:0/22:6(5Z,7Z,10Z,13Z,16Z,19Z)-OH(4)); PA(i-19:0/22:6(5Z,8E,10Z,13Z,15E,19Z)-2OH(7S, 17S)); PA(i-19:0/5-iso PGF2VI); PA(i-19:0/6 keto-PGF1alpha); PA(i-19:0/a-21:0); PA(i-19:0/a-25:0); PA(i-19:0/i-19:0); PA(i-19:0/i-20:0); PA(i-19:0/i-21:0); PA(i-19:0/i-22:0); PA(i-19:0/i-24:0); PA(i-19:0/LTE4); PA(i-19:0/PGD1); PA(i-19:0/PGD2); PA(i-19:0/PGE1); PA(i-19:0/PGE2); PA(i-19:0/PGF1alpha); PA(i-19:0/PGF2alpha); PA(i-19:0/PGJ2); PA(i-19:0/TXB2); PA(i-20:0/10:0); PA(i-20:0/12:0); PA(i-20:0/13:0); PA(i-20:0/14:0); PA(i-20:0/15:0); PA(i-20:0/16:0); PA(i-20:0/17:0); PA(i-20:0/18:0); PA(i-20:0/18:1(12Z)-2OH(9,10)); PA(i-20:0/18:1(12Z)-O(9S,10R)); PA(i-20:0/18:1(9Z)-O(12,13)); PA(i-20:0/18:2(10E,12Z)+=O(9)); PA(i-20:0/18:2(9Z,11E)+=O(13)); PA(i-20:0/18:3(10,12,15)-OH(9)); PA(i-20:0/18:3(9,11,15)-OH(13)); PA(i-20:0/19:0); PA(i-20:0/20:0); PA(i-20:0/20:3(5Z,11Z,14Z)-O(8,9)); PA(i-20:0/20:3(5Z,8Z,11Z)-O(14R,15S)); PA(i-20:0/20:3(5Z,8Z,14Z)-O(11S,12R)); PA(i-20:0/20:3(6,8,11)-OH(5)); PA(i-20:0/20:3(8Z,11Z,14Z)-2OH(5,6)); PA(i-20:0/20:3(8Z,11Z,14Z)-O(5,6)); PA(i-20:0/20:4(5E,8Z,12Z,14Z)-OH(11R)); PA(i-20:0/20:4(5Z,7E,11Z,14Z)-OH(9)); PA(i-20:0/20:4(5Z,8Z,10E,14Z)-OH(12S)); PA(i-20:0/20:4(5Z,8Z,11Z,13E)+=O(15)); PA(i-20:0/20:4(5Z,8Z,11Z,13E)-OH(15S)); PA(i-20:0/20:4(5Z,8Z,11Z,14Z)-OH(16R)); PA(i-20:0/20:4(5Z,8Z,11Z,14Z)-OH(17)); PA(i-20:0/20:4(5Z,8Z,11Z,14Z)-OH(18R)); PA(i-20:0/20:4(5Z,8Z,11Z,14Z)-OH(19S)); PA(i-20:0/20:4(5Z,8Z,11Z,14Z)-OH(20)); PA(i-20:0/20:4(6E,8Z,11Z,13E)-2OH(5S,15S)); PA(i-20:0/20:4(6E,8Z,11Z,14Z)+=O(5)); PA(i-20:0/20:4(6E,8Z,11Z,14Z)-OH(5S)); PA(i-20:0/20:4(6Z,8E,10E,14Z)-2OH(5S,12R)); PA(i-20:0/20:4(7E,9E,11Z,13E)-3OH(5S,6R,15S)); PA(i-20:0/20:4(8Z,11Z,14Z,17Z)-2OH(5S,6R)); PA(i-20:0/20:5(5Z,8Z,10E,14Z,17Z)-OH(12)); PA(i-20:0/20:5(5Z,8Z,11Z,14Z,16E)-OH(18)); PA(i-20:0/20:5(5Z,8Z,11Z,14Z,16E)-OH(18R)); PA(i-20:0/20:5(6E,8Z,11Z,14Z,17Z)-OH(5)); PA(i-20:0/20:5(7Z,9Z,11E,13E,17Z)-3OH(5,6,15)); PA(i-20:0/21:0); PA(i-20:0/22:0); PA(i-20:0/22:5(4Z,7Z,10Z,13Z,19Z)-O(16,17)); PA(i-20:0/22:6(4Z,7Z,10Z,12E,16Z,19Z)-OH(14)); PA(i-20:0/22:6(4Z,7Z,10Z,13E,15E,19Z)-OH(17)); PA(i-20:0/22:6(4Z,7Z,11E,13Z,15E,19Z)-2OH(10S,17)); PA(i-20:0/22:6(4Z,8Z,10Z,13Z,16Z,19Z)-OH(7)); PA(i-20:0/22:6(5Z,7Z,10Z,13Z,16Z,19Z)-OH(4)); PA(i-20:0/22:6(5Z,8E,10Z,13Z,15E,19Z)-2OH(7S, 17S)); PA(i-20:0/5-iso PGF2VI); PA(i-20:0/6 keto-PGF1alpha); PA(i-20:0/8:0); PA(i-20:0/a-13:0); PA(i-20:0/a-15:0); PA(i-20:0/a-17:0); PA(i-20:0/a-21:0); PA(i-20:0/a-25:0); PA(i-20:0/i-12:0); PA(i-20:0/i-13:0); PA(i-20:0/i-14:0); PA(i-20:0/i-15:0); PA(i-20:0/i-16:0); PA(i-20:0/i-17:0); PA(i-20:0/i-18:0); PA(i-20:0/i-19:0); PA(i-20:0/i-20:0); PA(i-20:0/i-21:0); PA(i-20:0/i-22:0); PA(i-20:0/i-24:0); PA(i-20:0/LTE4); PA(i-20:0/PGD1); PA(i-20:0/PGD2); PA(i-20:0/PGE1); PA(i-20:0/PGE2); PA(i-20:0/PGF1alpha); PA(i-20:0/PGF2alpha); PA(i-20:0/PGJ2); PA(i-20:0/TXB2); PA(i-21:0/10:0); PA(i-21:0/12:0); PA(i-21:0/13:0); PA(i-21:0/14:0); PA(i-21:0/15:0); PA(i-21:0/16:0); PA(i-21:0/17:0); PA(i-21:0/18:0); PA(i-21:0/18:1(12Z)-2OH(9,10)); PA(i-21:0/18:1(12Z)-O(9S,10R)); PA(i-21:0/18:1(9Z)-O(12,13)); PA(i-21:0/18:2(10E,12Z)+=O(9)); PA(i-21:0/18:2(9Z,11E)+=O(13)); PA(i-21:0/18:3(10,12,15)-OH(9)); PA(i-21:0/18:3(9,11,15)-OH(13)); PA(i-21:0/19:0); PA(i-21:0/20:0); PA(i-21:0/20:3(5Z,11Z,14Z)-O(8,9)); PA(i-21:0/20:3(5Z,8Z,11Z)-O(14R,15S)); PA(i-21:0/20:3(5Z,8Z,14Z)-O(11S,12R)); PA(i-21:0/20:3(6,8,11)-OH(5)); PA(i-21:0/20:3(8Z,11Z,14Z)-2OH(5,6)); PA(i-21:0/20:3(8Z,11Z,14Z)-O(5,6)); PA(i-21:0/20:4(5E,8Z,12Z,14Z)-OH(11R)); PA(i-21:0/20:4(5Z,7E,11Z,14Z)-OH(9)); PA(i-21:0/20:4(5Z,8Z,10E,14Z)-OH(12S)); PA(i-21:0/20:4(5Z,8Z,11Z,13E)+=O(15)); PA(i-21:0/20:4(5Z,8Z,11Z,13E)-OH(15S)); PA(i-21:0/20:4(5Z,8Z,11Z,14Z)-OH(16R)); PA(i-21:0/20:4(5Z,8Z,11Z,14Z)-OH(17)); PA(i-21:0/20:4(5Z,8Z,11Z,14Z)-OH(18R)); PA(i-21:0/20:4(5Z,8Z,11Z,14Z)-OH(19S)); PA(i-21:0/20:4(5Z,8Z,11Z,14Z)-OH(20)); PA(i-21:0/20:4(6E,8Z,11Z,13E)-2OH(5S,15S)); PA(i-21:0/20:4(6E,8Z,11Z,14Z)+=O(5)); PA(i-21:0/20:4(6E,8Z,11Z,14Z)-OH(5S)); PA(i-21:0/20:4(6Z,8E,10E,14Z)-2OH(5S,12R)); PA(i-21:0/20:4(7E,9E,11Z,13E)-3OH(5S,6R,15S)); PA(i-21:0/20:4(8Z,11Z,14Z,17Z)-2OH(5S,6R)); PA(i-21:0/20:5(5Z,8Z,10E,14Z,17Z)-OH(12)); PA(i-21:0/20:5(5Z,8Z,11Z,14Z,16E)-OH(18)); PA(i-21:0/20:5(5Z,8Z,11Z,14Z,16E)-OH(18R)); PA(i-21:0/20:5(6E,8Z,11Z,14Z,17Z)-OH(5)); PA(i-21:0/20:5(7Z,9Z,11E,13E,17Z)-3OH(5,6,15)); PA(i-21:0/21:0); PA(i-21:0/22:0); PA(i-21:0/22:5(4Z,7Z,10Z,13Z,19Z)-O(16,17)); PA(i-21:0/22:6(4Z,7Z,10Z,12E,16Z,19Z)-OH(14)); PA(i-21:0/22:6(4Z,7Z,10Z,13E,15E,19Z)-OH(17)); PA(i-21:0/22:6(4Z,7Z,11E,13Z,15E,19Z)-2OH(10S,17)); PA(i-21:0/22:6(4Z,8Z,10Z,13Z,16Z,19Z)-OH(7)); PA(i-21:0/22:6(5Z,7Z,10Z,13Z,16Z,19Z)-OH(4)); PA(i-21:0/22:6(5Z,8E,10Z,13Z,15E,19Z)-2OH(7S, 17S)); PA(i-21:0/5-iso PGF2VI); PA(i-21:0/6 keto-PGF1alpha)

Gene Ontology
Biological process: regulation of cell proliferation; intracellular signal transduction; angiogenesis; lipid catabolic process; labyrinthine layer blood vessel development
Cellular component: cytoplasm; membrane; cleavage furrow
Function: cation binding; hydrolase activity, acting on ester bonds; phosphoric ester hydrolase activity; hydrolase activity; catalytic activity; calcium ion binding; lipase activity; phospholipase activity; binding; metal ion binding; phosphoric diester hydrolase activity; phospholipase c activity; phosphoinositide phospholipase c activity; ion binding
Molecular function: calcium ion binding; phosphatidylinositol phospholipase C activity; phospholipid binding; signal transducer activity
Process: regulation of biological process; biological regulation; primary metabolic process; metabolic process; regulation of cellular process; signal transduction; lipid metabolic process; intracellular signaling pathway; signaling; signaling pathway

References
PMID 14702039, PMID 15489334, PMID 18669648, PMID 17081983, PMID 17974005, PMID 11853319, PMID 15505048, PMID 9360711, PMID 9056492, PMID 9799116, PMID 10702670, PMID 10336610, PMID 11500033, PMID 11706040, PMID 17041247

Protein: 1-phosphatidylinositol 4,5-bisphosphate phosphodiesterase delta-3 (gene PLCD3, UniProt Q8N3E9, HMDBP04457, locus 17q21.31); also called PLC-delta-3, Phosphoinositide phospholipase C-delta-3, Phospholipase C-delta-3 (part 23 of 23)